EMBL GEMs Conexibacter woesei Iso977N: Threonine and Lysine Metabolism
Organism: Conexibacter woesei Iso977N
14 reactions and 23 genes.
The model file names no subsystems; reactions are grouped by the subsystem or pathway that their identifiers have in BiGG, VMH, KEGG or MetaCyc, so a group may be only a fragment of its pathway.

1. Aspartate kinase, EC 2.7.2.4
   L-Aspartate + ATP <=> 4-Phospho-L-aspartate + ADP  (cytosol)
   Genes: WP_081691122.1

2. Aspartate-semialdehyde dehydrogenase, EC 1.2.1.11
   L-Aspartate 4-semialdehyde + Nicotinamide adenine dinucleotide phosphate + Phosphate <=> 4-Phospho-L-aspartate + H+ + Nicotinamide adenine dinucleotide phosphate - reduced  (cytosol)
   Genes: WP_035129335.1

3. L-allo-threonine dehydrogenase, EC 1.1.1.381
   L-Allo-threonine + Nicotinamide adenine dinucleotide phosphate <=> L-2-Amino-3-oxobutanoate + H+ + Nicotinamide adenine dinucleotide phosphate - reduced  (cytosol)
   Genes: WP_027004896.1 or WP_027005770.1 or WP_027008361.1 or WP_051223529.1

4. Homoserine dehydrogenase (NADPH), EC 1.1.1.3
   L-Homoserine + Nicotinamide adenine dinucleotide phosphate <=> L-Aspartate 4-semialdehyde + H+ + Nicotinamide adenine dinucleotide phosphate - reduced  (cytosol)
   Genes: WP_027005942.1

5. Dihydrodipicolinate synthase
   L-Aspartate 4-semialdehyde + Pyruvate => 2,3-Dihydrodipicolinate + H+ + 2 H2O  (cytosol)
   Genes: WP_027005248.1 or WP_027007367.1 or WP_035128029.1

6. Dihydrodipicolinate reductase (NADPH), EC 1.3.1.26
   2,3-Dihydrodipicolinate + H+ + Nicotinamide adenine dinucleotide phosphate - reduced => Nicotinamide adenine dinucleotide phosphate + 2,3,4,5-Tetrahydrodipicolinate  (cytosol)
   Genes: WP_035129015.1

7. Tetrahydrodipicolinate succinylase, EC 2.3.1.117
   H2O + Succinyl-CoA + 2,3,4,5-Tetrahydrodipicolinate => Coenzyme A + N-Succinyl-2-L-amino-6-oxoheptanedioate  (cytosol)
   Genes: WP_027007459.1 or WP_035126031.1

8. Succinyldiaminopimelate transaminase, EC 2.6.1.17
   2-Oxoglutarate + N-Succinyl-LL-2,6-diaminoheptanedioate <=> L-Glutamate + N-Succinyl-2-L-amino-6-oxoheptanedioate  (cytosol)
   Genes: WP_081690972.1

9. Homoserine kinase, EC 2.7.1.39
   ATP + L-Homoserine => ADP + H+ + O-Phospho-L-homoserine  (cytosol)
   Genes: WP_027005946.1

10. Threonine synthase, EC 4.2.3.1
   H2O + O-Phospho-L-homoserine => Phosphate + L-Threonine  (cytosol)
   Genes: WP_027005943.1 or WP_027007514.1

11. Succinyl-diaminopimelate desuccinylase, EC 3.5.1.18
   H2O + N-Succinyl-LL-2,6-diaminoheptanedioate => LL-2,6-Diaminoheptanedioate + Succinate  (cytosol)
   Genes: WP_027006527.1 or WP_051223231.1 or WP_051223858.1

12. Diaminopimelate epimerase, EC 5.1.1.7
   LL-2,6-Diaminoheptanedioate <=> Meso-2,6-Diaminoheptanedioate  (cytosol)
   Genes: WP_027007460.1

13. Diaminopimelate decarboxylase, EC 4.1.1.20
   Meso-2,6-Diaminoheptanedioate + H+ => CO2 + L-Lysine  (cytosol)
   Genes: WP_027005941.1

14. Lysine decarboxylase, EC 4.1.1.18
   H+ + L-Lysine => 1,5-Diaminopentane + CO2  (cytosol)
   Genes: WP_051222654.1

Genes: WP_035129335.1, WP_081691122.1, WP_027004896.1, WP_027005770.1, WP_027008361.1, WP_051223529.1, WP_027005941.1, WP_027007460.1, WP_035129015.1, WP_027005248.1, WP_027007367.1, WP_035128029.1, WP_027005942.1, WP_027005946.1, WP_051222654.1, WP_027006527.1, WP_051223231.1, WP_051223858.1, WP_081690972.1, WP_027007459.1, WP_035126031.1, WP_027005943.1, WP_027007514.1